One subsystem of . (ModelSEED/MicrobiomeNotebooks), a genome-scale metabolic model of Burkholderiales bacterium: 106 reactions and 88 genes.
The model file names no subsystems; reactions are grouped by the subsystem or pathway that their identifiers have in BiGG, VMH, KEGG or MetaCyc, so a group may be only a fragment of its pathway.

reaction | equation | compartment | EC | gene rule | PMID
Transport of dicarboxylates, extracellular | H+ [extracellular] + Fumarate [extracellular] <-> H+ [cytosol] + Fumarate [cytosol] | several | 2.A.56.-.- | NBHDLB_04825 or NBHDLB_09885 or NBHDLB_06240 or NBHDLB_10060 | -
Transport of succinate, extracellular | Succinate [extracellular] + H+ [extracellular] <-> Succinate [cytosol] + H+ [cytosol] | several | 2.A.56.-.- | NBHDLB_04825 or NBHDLB_09885 or NBHDLB_06240 or NBHDLB_10060 | -
Succintate transport via proton symport (3 H) | Succinate [extracellular] + 3 H+ [extracellular] <-> Succinate [cytosol] + 3 H+ [cytosol] | several | - | (NBHDLB_06240 or NBHDLB_10060) and NBHDLB_09885 | -
L-methionine R-oxide transport via ABC system | H2O [cytosol] + ATP [cytosol] + L-methionine R-oxide [extracellular] -> ADP [cytosol] + Phosphate [cytosol] + H+ [cytosol] + L-methionine R-oxide [cytosol] | several | - | NBHDLB_10370 and (NBHDLB_05535 or NBHDLB_06265 or NBHDLB_06270) | -
Lead (Pb+2) ABC transporter | H2O [cytosol] + ATP [cytosol] + Pb [cytosol] -> ADP [cytosol] + Phosphate [cytosol] + H+ [cytosol] + Pb [extracellular] | several | - | NBHDLB_05735 or NBHDLB_07270 | -
phosphate ABC transporter permease protein | PPi [cytosol] + H+ [cytosol] -> PPi [extracellular] + H+ [extracellular] | several | - | NBHDLB_08160 | -
salicin transport via PEP:Pyr PTS | Phosphoenolpyruvate [cytosol] + Salicin [extracellular] <-> Pyruvate [cytosol] + Salicin-6P [cytosol] | several | - | NBHDLB_00270 | -
D-glucosamine transport via PEP:Pyr PTS | Phosphoenolpyruvate [cytosol] + GLUM [extracellular] <-> Pyruvate [cytosol] + D-Glucosamine phosphate [cytosol] | several | - | NBHDLB_00270 | -
D-fructose transport via PEP:Pyr PTS | Phosphoenolpyruvate [cytosol] + D-Fructose [extracellular] <-> Pyruvate [cytosol] + D-fructose-1-phosphate [cytosol] | several | - | NBHDLB_00270 | -
mannitol transport via PEP:Pyr PTS | Phosphoenolpyruvate [cytosol] + D-Mannitol [extracellular] <-> Pyruvate [cytosol] + D-mannitol-1-phosphate [cytosol] | several | - | NBHDLB_00270 | -
maltose transport via PEP:Pyr PTS | Phosphoenolpyruvate [cytosol] + Maltose [extracellular] <-> Pyruvate [cytosol] + maltose-6-phosphate [cytosol] | several | - | NBHDLB_00270 | -
sucrose transport via PEP:Pyr PTS | Phosphoenolpyruvate [cytosol] + Sucrose [extracellular] <-> Pyruvate [cytosol] + 6-Phosphosucrose [cytosol] | several | - | NBHDLB_00270 | -
Galactitol transport via PEP:Pyr PTS | Phosphoenolpyruvate [cytosol] + Dulcose [extracellular] <-> Pyruvate [cytosol] + Galactitol 1-phosphate [cytosol] | several | - | NBHDLB_00270 | -
N-Acetyl-D-glucosamine transport via PEP:Pyr PTS | Phosphoenolpyruvate [cytosol] + N-Acetyl-D-glucosamine [extracellular] <-> Pyruvate [cytosol] + N-Acetyl-D-glucosamine 6-phosphate [cytosol] | several | - | NBHDLB_00270 | -
arbutin transport via PEP:Pyr PTS | Phosphoenolpyruvate [cytosol] + Ursin [extracellular] <-> Pyruvate [cytosol] + Arbutin-6P [cytosol] | several | - | NBHDLB_00270 | -
D-mannose transport via PEP:Pyr PTS | Phosphoenolpyruvate [cytosol] + D-Mannose [extracellular] <-> Pyruvate [cytosol] + D-mannose-6-phosphate [cytosol] | several | - | NBHDLB_00270 | -
trehalose transport via PEP:Pyr PTS | Phosphoenolpyruvate [cytosol] + TRHL [extracellular] <-> Pyruvate [cytosol] + Trehalose 6-phosphate [cytosol] | several | - | NBHDLB_00270 | -
pyruvate reversible transport via proton symport | Pyruvate [extracellular] + H+ [extracellular] <-> Pyruvate [cytosol] + H+ [cytosol] | several | - | - | -
Na+/Proline-L symporter | L-Proline [extracellular] + Na+ [extracellular] <-> L-Proline [cytosol] + Na+ [cytosol] | several | - | NBHDLB_05470 | -
Cadmium-translocating P-type ATPase | H2O [cytosol] + ATP [cytosol] + Cd2+ [cytosol] -> ADP [cytosol] + Phosphate [cytosol] + H+ [cytosol] + Cd2+ [extracellular] | several | 3.6.3.3, 3.6.3.46, 3.A.3.-.- | NBHDLB_05735 or NBHDLB_07270 | -
cadminum transport out via antiport | H+ [extracellular] + K+ [extracellular] + Cd2+ [cytosol] <-> H+ [cytosol] + K+ [cytosol] + Cd2+ [extracellular] | several | - | NBHDLB_04115 | -
Na+/glutamate symport | L-Glutamate [extracellular] + Na+ [extracellular] <-> L-Glutamate [cytosol] + Na+ [cytosol] | several | - | NBHDLB_04030 or NBHDLB_04565 or NBHDLB_05635 | -
GLUt2 | L-Glutamate [extracellular] + H+ [extracellular] <-> L-Glutamate [cytosol] + H+ [cytosol] | several | - | NBHDLB_04030 or NBHDLB_05635 | -
Ammonia transport via diffusion | NH3 [extracellular] <-> NH3 [cytosol] | several | - | NBHDLB_10680 | -
nickel transport via ABC system | H2O [cytosol] + ATP [cytosol] + Ni2+ [extracellular] -> ADP [cytosol] + Phosphate [cytosol] + H+ [cytosol] + Ni2+ [cytosol] | several | 3.6.3.24, 7.2.2.i | (NBHDLB_01175 or NBHDLB_01700) and (NBHDLB_01165 or NBHDLB_01695) and (NBHDLB_01180 or NBHDLB_01185) | -
hexanesulfonate transport via ABC system | H2O [cytosol] + ATP [cytosol] + hexanesulfonate [extracellular] -> ADP [cytosol] + Phosphate [cytosol] + H+ [cytosol] + hexanesulfonate [cytosol] | several | - | NBHDLB_00030 and (NBHDLB_00025 or NBHDLB_08830) | -
potassium irreversible transport via proton symporter | H+ [extracellular] + K+ [extracellular] <-> H+ [cytosol] + K+ [cytosol] | several | 2.A.37.-.- | NBHDLB_00250 or NBHDLB_00245 | -
phosphate-transporting ATPase | H2O [cytosol] + ATP [cytosol] + Phosphate [extracellular] -> ADP [cytosol] + 2 Phosphate [cytosol] + H+ [cytosol] | several | 3.6.3.27, 3.A.1.7.-, 7.3.2.1 | (NBHDLB_05760 and NBHDLB_05775 and NBHDLB_05765 and NBHDLB_05770) or NBHDLB_00030 or NBHDLB_01185 or NBHDLB_04400 or NBHDLB_05365 or NBHDLB_07000 or NBHDLB_08375 or NBHDLB_08445 or NBHDLB_10580 or NBHDLB_11325 | -
nonpolar-amino-acid-transporting ATPase | H2O [cytosol] + ATP [cytosol] + L-Methionine [extracellular] -> ADP [cytosol] + Phosphate [cytosol] + L-Methionine [cytosol] + H+ [cytosol] | several | 3.6.3.22 | NBHDLB_10365 and NBHDLB_10370 and (NBHDLB_05535 or NBHDLB_06265 or NBHDLB_06270) | -
Transport of citrate, extracellular | H+ [extracellular] + Citrate [extracellular] <-> H+ [cytosol] + Citrate [cytosol] | several | 2.A.1.6.- | NBHDLB_07390 | -
Hexadecanoate transport via proton symport | H+ [extracellular] + Palmitate [extracellular] <-> H+ [cytosol] + Palmitate [cytosol] | several | - | NBHDLB_09465 | -
ethanesulfonate transport via ABC system | H2O [cytosol] + ATP [cytosol] + ethanesulfonate [extracellular] -> ADP [cytosol] + Phosphate [cytosol] + H+ [cytosol] + ethanesulfonate [cytosol] | several | - | NBHDLB_00030 and (NBHDLB_00025 or NBHDLB_08830) | -
ATP phosphohydrolase (taurine-importing) | H2O [cytosol] + ATP [cytosol] + Taurine [extracellular] -> ADP [cytosol] + Phosphate [cytosol] + H+ [cytosol] + Taurine [cytosol] | several | 3.6.3.36, 3.A.1.17.- | (NBHDLB_00025 or NBHDLB_08830) and NBHDLB_00030 | -
D-methionine transport via ABC system | H2O [cytosol] + ATP [cytosol] + D-Methionine [extracellular] -> ADP [cytosol] + Phosphate [cytosol] + H+ [cytosol] + D-Methionine [cytosol] | several | 7.4.2.j | NBHDLB_10370 and (NBHDLB_05535 or NBHDLB_06265 or NBHDLB_06270) | -
Aspartate-H+ symport | L-Aspartate [extracellular] + H+ [extracellular] <-> L-Aspartate [cytosol] + H+ [cytosol] | several | - | NBHDLB_04030 or NBHDLB_05635 | -
L-asparate transport via proton symport (3 H) | L-Aspartate [extracellular] + 3 H+ [extracellular] <-> L-Aspartate [cytosol] + 3 H+ [cytosol] | several | - | NBHDLB_09885 or NBHDLB_06240 or NBHDLB_10060 | -
L-alanine transport in via proton symport | L-Alanine [extracellular] + H+ [extracellular] <-> L-Alanine [cytosol] + H+ [cytosol] | several | - | NBHDLB_07550 | -
Alanine-Sodium symporter | L-Alanine [extracellular] + Na+ [extracellular] <-> L-Alanine [cytosol] + Na+ [cytosol] | several | - | NBHDLB_07550 | -
Heme transport via ABC system | H2O [cytosol] + ATP [cytosol] + Heme [extracellular] -> ADP [cytosol] + Phosphate [cytosol] + Heme [cytosol] + H+ [cytosol] | several | - | (NBHDLB_08580 and NBHDLB_08575 and NBHDLB_08565) or NBHDLB_08570 | -
D-alanine transport via proton symport | H+ [extracellular] + D-Alanine [extracellular] <-> H+ [cytosol] + D-Alanine [cytosol] | several | 2.A.3.1.- | NBHDLB_07550 | -
ATP phosphohydrolase (polar-amino-acid-importing) | H2O [cytosol] + ATP [cytosol] + L-Aspartate [extracellular] -> ADP [cytosol] + Phosphate [cytosol] + L-Aspartate [cytosol] + H+ [cytosol] | several | 3.6.3.21 | NBHDLB_00185 and NBHDLB_00650 | -
Na+/malate symporter | L-Malate [extracellular] + Na+ [extracellular] <-> L-Malate [cytosol] + Na+ [cytosol] | several | - | NBHDLB_05030 | -
Maltose permease MAL31 | H+ [extracellular] + L-Malate [extracellular] <-> H+ [cytosol] + L-Malate [cytosol] | several | 2.A.56.-.- | NBHDLB_09885 or NBHDLB_05030 or NBHDLB_06240 or NBHDLB_10060 | -
ATP phosphohydrolase (polar-amino-acid-importing) | H2O [cytosol] + ATP [cytosol] + L-Glutamate [extracellular] -> ADP [cytosol] + Phosphate [cytosol] + L-Glutamate [cytosol] + H+ [cytosol] | several | 3.6.3.21 | NBHDLB_00185 and NBHDLB_00650 | -
Isethionate transport via ABC system | H2O [cytosol] + ATP [cytosol] + Isethionate [extracellular] -> ADP [cytosol] + Phosphate [cytosol] + H+ [cytosol] + Isethionate [cytosol] | several | - | NBHDLB_00030 and (NBHDLB_00025 or NBHDLB_08830) | -
butanesulfonate transport via ABC system | H2O [cytosol] + ATP [cytosol] + butanesulfonate [extracellular] -> ADP [cytosol] + Phosphate [cytosol] + H+ [cytosol] + butanesulfonate [cytosol] | several | - | NBHDLB_00030 and (NBHDLB_00025 or NBHDLB_08830) | -
ecotine transport in via ABC system | H2O [cytosol] + ATP [cytosol] + Ectoine [extracellular] -> ADP [cytosol] + Phosphate [cytosol] + H+ [cytosol] + Ectoine [cytosol] | several | - | NBHDLB_09520 | -
Inorganic phosphate transporter | Phosphate [cytosol] + H+ [cytosol] -> Phosphate [extracellular] + H+ [extracellular] | several | 2.A.20.-.- | NBHDLB_08160 | -
Proton sodium antiport | H+ [cytosol] + Na+ [extracellular] <-> H+ [extracellular] + Na+ [cytosol] | several | - | NBHDLB_04295 or NBHDLB_02985 | -
Tetradecanoate transport via proton symport | H+ [extracellular] + Myristic acid [extracellular] <-> H+ [cytosol] + Myristic acid [cytosol] | several | - | NBHDLB_09465 | -
L-methionine S-oxide transport via ABC system | H2O [cytosol] + ATP [cytosol] + L-Methionine S-oxide [extracellular] -> ADP [cytosol] + Phosphate [cytosol] + H+ [cytosol] + L-Methionine S-oxide [cytosol] | several | - | NBHDLB_10370 and (NBHDLB_05535 or NBHDLB_06265 or NBHDLB_06270) | -
Transport of a-ketoglutarate, extracellular | 2-Oxoglutarate [extracellular] + H+ [extracellular] <-> 2-Oxoglutarate [cytosol] + H+ [cytosol] | several | 2.A.1.6.- | NBHDLB_05030 | -
cysteate transport via ABC system | H2O [cytosol] + ATP [cytosol] + L-Cysteate [extracellular] -> ADP [cytosol] + Phosphate [cytosol] + H+ [cytosol] + L-Cysteate [cytosol] | several | - | NBHDLB_00030 and (NBHDLB_00025 or NBHDLB_08830) | -
D-glucose transport via PEP:Pyr PTS | D-Glucose [extracellular] + Phosphoenolpyruvate [cytosol] -> Pyruvate [cytosol] + D-glucose-6-phosphate [cytosol] | several | - | NBHDLB_00270 | -
Fe(III)dicitrate-ABC transport | H2O [cytosol] + ATP [cytosol] + Fe(III)dicitrate [extracellular] -> ADP [cytosol] + Phosphate [cytosol] + H+ [cytosol] + Fe(III)dicitrate [cytosol] | several | 3.6.3.34, 7.2.2.r | NBHDLB_09125 | -
MOPS transport via ABC system | H2O [cytosol] + ATP [cytosol] + MOPS [extracellular] -> ADP [cytosol] + Phosphate [cytosol] + H+ [cytosol] + MOPS [cytosol] | several | - | NBHDLB_00030 and (NBHDLB_00025 or NBHDLB_08830) | -
sulfoacetate transport via ABC system | H2O [cytosol] + ATP [cytosol] + Sulfoacetate [extracellular] -> ADP [cytosol] + Phosphate [cytosol] + H+ [cytosol] + Sulfoacetate [cytosol] | several | - | NBHDLB_00030 and (NBHDLB_00025 or NBHDLB_08830) | -
magnesium transport in/out via permease (no H+) | Mg [cytosol] <-> Mg [extracellular] | several | 1.A.35.-.- | NBHDLB_09725 | -
sulfate transport in via proton symport | Sulfate [extracellular] + H+ [extracellular] <-> Sulfate [cytosol] + H+ [cytosol] | several | 2.A.53.-.- | NBHDLB_00970 | -
Biotin ABC transporter | H2O [cytosol] + ATP [cytosol] + BIOT [extracellular] -> ADP [cytosol] + Phosphate [cytosol] + H+ [cytosol] + BIOT [cytosol] | several | - | NBHDLB_06310 | -
methanesulfonate transport via ABC system | H2O [cytosol] + ATP [cytosol] + methanesulfonate [extracellular] -> ADP [cytosol] + Phosphate [cytosol] + H+ [cytosol] + methanesulfonate [cytosol] | several | - | NBHDLB_00030 and (NBHDLB_00025 or NBHDLB_08830) | -
Uracil permease | H+ [extracellular] + Uracil [extracellular] <-> H+ [cytosol] + Uracil [cytosol] | several | 2.A.40.-.- | NBHDLB_00595 | -
ATP phosphohydrolase (polar-amino-acid-importing) | H2O [cytosol] + ATP [cytosol] + L-Glutamine [extracellular] -> ADP [cytosol] + Phosphate [cytosol] + L-Glutamine [cytosol] + H+ [cytosol] | several | 3.6.3.21, 7.4.2.1 | NBHDLB_07025 and NBHDLB_08430 and NBHDLB_09530 and NBHDLB_07025 | -
Octadecanoate transport via proton symport | H+ [extracellular] + ocdca [extracellular] <-> H+ [cytosol] + ocdca [cytosol] | several | - | NBHDLB_09465 | -
Potassium uptake | K+ [extracellular] <-> K+ [cytosol] | several | 1.A.1.-.- | NBHDLB_01665 or NBHDLB_03010 | -
thymine transport in/out via proton symport | H+ [extracellular] + Thymine [extracellular] <-> H+ [cytosol] + Thymine [cytosol] | several | - | NBHDLB_00595 | -
L-lysine transport out via proton antiport reversible | L-Lysine [cytosol] + H+ [extracellular] -> L-Lysine [extracellular] + H+ [cytosol] | several | - | NBHDLB_05245 | -
choline transport via proton symport (periplasm) | H+ [extracellular] + Choline [extracellular] <-> H+ [cytosol] + Choline [cytosol] | several | - | NBHDLB_03510 | -
iron (II) transport via diffusion (extracellular to periplasm) | Fe2+ [cytosol] <-> Fe2+ [extracellular] | several | - | NBHDLB_04685 | -
hydrogenase (ubiquinone-8: 2 protons) (periplasm) | 2 H+ [cytosol] + H2 [cytosol] + Ubiquinone-8 [cytosol] -> 2 H+ [extracellular] + Ubiquinol-8 [cytosol] | several | 1.18.99.1 | NBHDLB_08585 and NBHDLB_08590 and NBHDLB_11140 | -
Nitrate reductase (Menaquinol-8) (periplasm) | H+ [extracellular] + Nitrate [cytosol] + Menaquinol 8 [cytosol] -> H2O [cytosol] + Nitrite [cytosol] + Menaquinone 8 [cytosol] | several | - | NBHDLB_09875 | -
Nitrate reductase (Ubiquinol-8) (periplasm) | H+ [extracellular] + Nitrate [cytosol] + Ubiquinol-8 [cytosol] -> H2O [cytosol] + Nitrite [cytosol] + Ubiquinone-8 [cytosol] | several | 1.7.99.4 | NBHDLB_09875 and (NBHDLB_06460 or NBHDLB_09865) and NBHDLB_09870 | -
Dimethyl sulfoxide reductase (Menaquinol 8) (periplasm) | DMSO [extracellular] + Menaquinol 8 [cytosol] -> H2O [extracellular] + Methyl sulfide [extracellular] + Menaquinone 8 [cytosol] | several | - | (NBHDLB_06395 or NBHDLB_06440 or NBHDLB_07585) and (NBHDLB_06385 or NBHDLB_06390) | -
Dimethyl sulfide transport via diffusion (extracellular to periplasm) | Methyl sulfide [cytosol] <-> Methyl sulfide [extracellular] | several | - | - | -
Chloride/proton antiport | H+ [cytosol] + 2 Cl- [extracellular] <-> H+ [extracellular] + 2 Cl- [cytosol] | several | - | NBHDLB_00940 | -
Mercury (Hg+2) ABC transporter (periplasm) | H2O [cytosol] + ATP [cytosol] + Hg2+ [cytosol] -> ADP [cytosol] + Phosphate [cytosol] + H+ [cytosol] + Hg2+ [extracellular] | several | - | NBHDLB_05735 or NBHDLB_07270 | -
Na+/Propionate symporter (periplasm) | Propionate [extracellular] + Na+ [extracellular] <-> Propionate [cytosol] + Na+ [cytosol] | several | - | NBHDLB_05470 | -
H2Ot5 | H2O [extracellular] <-> H2O [cytosol] | several | - | - | -
Tetrathionate transport in via proton symport | H+ [extracellular] + Tetrathionate [extracellular] <-> H+ [cytosol] + Tetrathionate [cytosol] | several | - | - | -
acetate reversible transport via proton symport | Acetate [extracellular] + H+ [extracellular] <-> Acetate [cytosol] + H+ [cytosol] | several | 2.A.1.13.- | - | -
ATP phosphohydrolase (ferric-ion-transporting) | H2O [cytosol] + ATP [cytosol] + fe3 [extracellular] -> ADP [cytosol] + Phosphate [cytosol] + H+ [cytosol] + fe3 [cytosol] | several | 3.6.3.30, 7.2.2.e | - | -
O2 transport via diffusion | O2 [extracellular] -> O2 [cytosol] | several | - | - | -
CO2 transporter via diffusion | CO2 [extracellular] <-> CO2 [cytosol] | several | - | - | -
ethanol transport via diffusion (extracellular to periplasm) | Ethanol [cytosol] <-> Ethanol [extracellular] | several | - | - | -
TrnRxn_cpd03662 | n-Butanol [cytosol] <-> n-Butanol [extracellular] | several | - | - | -
acetaldehyde transport via diffusion (extracellular to periplasm) | Acetaldehyde [cytosol] <-> Acetaldehyde [extracellular] | several | - | - | -
nitric oxide transport via diffusion (extracellular to periplasm) | NO [cytosol] <-> NO [extracellular] | several | - | - | -
hydrogen transport via diffusion (extracellular to periplasm) | H2 [cytosol] <-> H2 [extracellular] | several | - | - | -
D-lactate transport via proton symport (periplasm) | H+ [extracellular] + D-Lactate [extracellular] <-> H+ [cytosol] + D-Lactate [cytosol] | several | - | - | -
h2s transport (periplasm) | H2S [cytosol] <-> H2S [extracellular] | several | - | - | -
sulfite transport via diffusion (extracellular to periplasm) | Sulfite [cytosol] <-> Sulfite [extracellular] | several | - | - | -
thiosulfate transport via diffusion (extracellular to periplasm) | H2S2O3 [cytosol] <-> H2S2O3 [extracellular] | several | - | - | -
melibiose transport in via symport | H+ [extracellular] + Melibiose [extracellular] -> Melibiose [cytosol] + H+ [cytosol] | several | - | - | -
D-fructose transport in via proton symport | D-Fructose [cytosol] + H+ [cytosol] -> H+ [extracellular] + D-Fructose [extracellular] | several | - | - | -
Copper transport via ABC system | H2O [cytosol] + ATP [cytosol] + Cu2+ [extracellular] -> ADP [cytosol] + Phosphate [cytosol] + Cu2+ [cytosol] + H+ [cytosol] | several | - | NBHDLB_05735 or NBHDLB_07270 | -
Copper-transporting ATPase | H2O [cytosol] + ATP [cytosol] + Cu2+ [cytosol] -> ADP [cytosol] + Phosphate [cytosol] + Cu2+ [extracellular] + H+ [cytosol] | several | 3.6.3.-, 3.6.3.4, 3.A.3.-.- | NBHDLB_05735 or NBHDLB_07270 | -
ZN2t4 | Zn2+ [cytosol] + H+ [extracellular] + K+ [extracellular] <-> Zn2+ [extracellular] + H+ [cytosol] + K+ [cytosol] | several | - | NBHDLB_04115 | -
Zn2+:proton symport | Zn2+ [extracellular] + H+ [extracellular] <-> Zn2+ [cytosol] + H+ [cytosol] | several | - | NBHDLB_07645 | -
formate transport in via proton symport | Formate [extracellular] + H+ [extracellular] <-> Formate [cytosol] + H+ [cytosol] | several | - | NBHDLB_05170 | -
TRANS-RXN-213.ce | Formate [cytosol] + Oxalate [extracellular] <-> Formate [extracellular] + Oxalate [cytosol] | several | - | NBHDLB_09915 | -
sul00010_c | Formate [cytosol] + 3 H+ [cytosol] + 2 Cytochrome c3+ [cytosol] -> CO2 [cytosol] + H+ [extracellular] + 2 Cytochrome c2+ [cytosol] | several | - | NBHDLB_04665 and NBHDLB_04670 | -
Nitrite reductase cytochrome-c type | H+ [cytosol] + Nitrite [extracellular] + Cytochrome c2+ [cytosol] -> H2O [cytosol] + NO [extracellular] + Cytochrome c3+ [cytosol] | several | - | NBHDLB_10635 or NBHDLB_10640 | -
Nitrate reductase cytochrome-c type (2 protons translocated) | 3 H+ [extracellular] + Nitrate [cytosol] + Cytochrome c2+ [cytosol] -> H2O [cytosol] + Nitrite [cytosol] + Cytochrome c3+ [cytosol] | several | - | NBHDLB_09875 | -
cytochrome-bd oxidase (2 protons translocated) | 0.5 O2 [cytosol] + 4 H+ [cytosol] + cytochrome-bd-red [cytosol] -> H2O [cytosol] + 2 H+ [extracellular] + cytochrome-bd-ox [cytosol] | several | - | NBHDLB_11140 and NBHDLB_11145 | -
cytochrome-bd reductase (ubiquinol: 2 protons) | Ubiquinol-8 [cytosol] + cytochrome-bd-ox [cytosol] -> 2 H+ [extracellular] + Ubiquinone-8 [cytosol] + cytochrome-bd-red [cytosol] | several | - | NBHDLB_11140 and NBHDLB_11145 | -
cytochrome-bd reductase (menaquinol: 2 protons) | Menaquinol 8 [cytosol] + cytochrome-bd-ox [cytosol] -> 2 H+ [extracellular] + Menaquinone 8 [cytosol] + cytochrome-bd-red [cytosol] | several | - | NBHDLB_11140 and NBHDLB_11145 | -

Subsystem: Transport